# Sulfur cycle - Dictyoglomus turgidum
KEGG pathway dtu01320
Organism: Dictyoglomus turgidum (Prokaryotes > Bacteria > Dictyoglomota > Dictyoglomus)
The steps and any description are KEGG's general ones. This genome's genes are matched to them by orthology.
Only part of this genome's gene assignments is listed here.
Class: Pathway map

Sulfur is one of the six most common chemical elements CHNOPS that constitute living organisms. This map shows a biogeochemical cycle of sulfur compounds and how different microorganisms are responsible for chemical transformations under different environments including atmospheric, hydrospheric and lithospheric environments. Details of chemical reactions and responsible enzymes are shown in map00920 for Sulfur metabolism. Here chemical transformations are represented by KEGG modules, including sulfur reduction from elemental sulfur to hydrogen sulfide by sulfur-reducing bacteria and archaea, sulfide oxidation from hydrogen sulfide to elemental sulfur by sulfur-oxidizing phototrophs, sulfur oxidataion from thiosulfate to sulfate by sulfur-oxidizing chemotrophs, dissimilatory sulfate reduction by sulfate-reducing bacteria and archaea, and assimilatory sulfate reduction by both prokaryotes and eukaryotes excluding animals.

Reactions
Hydrogen sulfide => L-Cysteine. O-Acetyl-L-serine + Hydrogen sulfide <=> L-Cysteine + Acetate (R00897, EC 2.5.1.47). Catalysed by cysteine synthase: Dtur_0030.

Modules complete in this genome
Cysteine biosynthesis, serine => cysteine (M00021)
